Pentose Phosphate Pathway in Escherichia coli (genome 562.58369)
Subsystem of BiGGr 562_58369, a genome-scale metabolic model of Escherichia coli (genome 562.58369). It holds 12 reactions and 13 genes.
The model file names no subsystems; reactions are grouped by the subsystem or pathway that their identifiers have in BiGG, VMH, KEGG or MetaCyc, so a group may be only a fragment of its pathway.

- D-glucopyranose 6-phosphate(2-) + NADP(3-) <=> 6-O-phosphonato-D-glucono-1,5-lactone(2-) + hydron + NADPH(4-) in the cytosol. glucose 6-phosphate dehydrogenase (EC 1.1.1.363, 1.1.1.49), encoded by BOGFCJGL_02070.
- 6-O-phosphonato-D-glucono-1,5-lactone(2-) + H2O => 6-phosphonatooxy-D-gluconate + hydron in the cytosol. 6-phosphogluconolactonase (EC 3.1.1.31), encoded by BOGFCJGL_05000.
- 6-phosphonatooxy-D-gluconate => 2-dehydro-3-deoxy-6-phosphonato-D-gluconate(3-) + H2O in the cytosol. 6-phosphogluconate dehydratase (EC 4.2.1.12), encoded by BOGFCJGL_02071.
- 2-dehydro-3-deoxy-6-phosphonato-D-gluconate(3-) => glyceraldehyde 3-phosphate(2-) + pyruvate in the cytosol. 2-dehydro-3-deoxy-phosphogluconate aldolase (EC 4.1.2.14, 4.1.2.55), encoded by BOGFCJGL_02072.
- glyceraldehyde 3-phosphate(2-) + sedoheptulose 7-phosphate(2-) <=> D-erythrose 4-phosphate(2-) + beta-D-fructofuranose 6-phosphate(2-) in the cytosol. transaldolase (EC 2.2.1.2), encoded by BOGFCJGL_04166 or BOGFCJGL_01398.
- sedoheptulose 1,7-bisphosphate(4-) <=> glycerone phosphate(2-) + D-erythrose 4-phosphate(2-) in the cytosol. Sedoheptulose 1,7-bisphosphate D-glyceraldehyde-3-phosphate-lyase (EC 4.1.2, 4.1.2.13), encoded by BOGFCJGL_00925.
- D-erythrose 4-phosphate(2-) + D-xylulose 5-phosphate(2-) <=> beta-D-fructofuranose 6-phosphate(2-) + glyceraldehyde 3-phosphate(2-) in the cytosol. transketolase (EC 2.2.1.1), encoded by BOGFCJGL_00910 or BOGFCJGL_01397.
- D-ribofuranose 5-phosphate(2-) + D-xylulose 5-phosphate(2-) <=> glyceraldehyde 3-phosphate(2-) + sedoheptulose 7-phosphate(2-) in the cytosol. transketolase (EC 2.2.1.1), encoded by BOGFCJGL_00910 or BOGFCJGL_01397.
- ATP(4-) + sedoheptulose 7-phosphate(2-) => ADP(3-) + hydron + sedoheptulose 1,7-bisphosphate(4-) in the cytosol. phosphofructokinase (s7p) (EC 2.7.1, 2.7.1.11), encoded by BOGFCJGL_03594.
- 6-phosphonatooxy-D-gluconate + NADP(3-) => CO2 + NADPH(4-) + D-ribulose 5-phosphate(2-) in the cytosol. phosphogluconate dehydrogenase (EC 1.1.1.351, 1.1.1.44), encoded by BOGFCJGL_01859.
- D-ribulose 5-phosphate(2-) <=> D-xylulose 5-phosphate(2-) in the cytosol. ribulose 5-phosphate 3-epimerase (EC 5.1.3.1), encoded by BOGFCJGL_00353.
- D-ribofuranose 5-phosphate(2-) <=> D-ribulose 5-phosphate(2-) in the cytosol. ribose-5-phosphate isomerase (EC 5.3.1.6), encoded by BOGFCJGL_00936.